Glycerophospholipid metabolism in Helicobacter pylori GAMchJs117Ai (part 2 of 2)
Subsystem of AGORA2 Helicobacter pylori GAMchJs117Ai, a genome-scale metabolic model of Helicobacter pylori GAMchJs117Ai, version 2.01. It holds 148 reactions and 32 genes.
Reactions are grouped by the subsystem they have in other AGORA2 strains.

75. anteisopentadecanoyl-CDPdiacylglycerolsn-glycerol-3-phosphate 3-phosphatidyltransferase, EC 2.7.8.5
   CDP-1,2-dianteisopentadecanoylglycerol (12-methyl-tetradecanoyl, anteiso-C15) + Glycerol 3-phosphate => CMP + H+ + Phosphatidylglycerophosphate (12-methyl-tetradecanoyl, anteiso-C15)  (cytoplasm)
   Genes: HMPREF1433_RS06520 or WP_025449977.1
   MetaNetX MNXR28720

76. anteisopentadecanoyl-Phosphatidylglycerophosphate phosphohydrolase, EC 3.1.3.27
   H2O + Phosphatidylglycerophosphate (12-methyl-tetradecanoyl, anteiso-C15) => Phosphatidylglycerol (12-methyl-tetradecanoyl, anteiso-C15) + phosphate  (cytoplasm)
   Genes: WP_001975233.1 or HMPREF1433_RS03940
   MetaNetX MNXR28726

77. anteisopentadecanoyl-CDPdiacylglycerol-serine O-phosphatidyltransferase, EC 2.7.8.8
   CDP-1,2-dianteisopentadecanoylglycerol (12-methyl-tetradecanoyl, anteiso-C15) + L-serine => CMP + H+ + Phosphatidylserine (12-methyl-tetradecanoyl, anteiso-C15)  (cytoplasm)
   Genes: HMPREF1433_RS06795 or WP_001122212.1
   MetaNetX MNXR28687

78. anteisopentadecanoyl-phosphatidylserine decarboxylase, EC 4.1.1.65
   H+ + Phosphatidylserine (12-methyl-tetradecanoyl, anteiso-C15) => CO2 + Phosphatidylethanolamine (12-methyl-tetradecanoyl, anteiso-C15)  (cytoplasm)
   Genes: WP_001974340.1
   MetaNetX MNXR28693

79. anteisopentadecanoyl-glycerol-3-phosphate O-acyltransferase, EC 2.3.1.15
   fa4coa,Anteiso-C15:0 CoA Anteisopentadecanoyl-CoA + Glycerol 3-phosphate + H+ => 1-anteisopentadecanoyl-sn-glycerol 3-phosphate (12-methyl-tetradecanoyl, anteiso-C15) + CoA  (cytoplasm)
   Genes: WP_025448777.1 or (HMPREF1433_RS01800 and HMPREF1433_RS06330)
   MetaNetX MNXR28666

80. anteisoheptadecanoyl-1-acylglycerol-3-phosphate O-acyltransferase, EC 2.3.1.51
   1-anteisoheptadecanoyl-sn-glycerol 3-phosphate (14-methyl-hexadecanoyl, anteiso-C17) + fa12coa,Anteiso-C17:0 CoA Anteisoheptadecanoyl-CoA => CoA + 1,2-dianteisoheptadecanoyl-sn-glycerol 3-phosphate (14-methyl-hexadecanoyl, anteiso-C17)  (cytoplasm)
   Genes: HMPREF1433_RS00490
   MetaNetX MNXR28671

81. anteisoheptadecanoyl-phosphatidate cytidylyltransferase, EC 2.7.7.41
   CTP + H+ + 1,2-dianteisoheptadecanoyl-sn-glycerol 3-phosphate (14-methyl-hexadecanoyl, anteiso-C17) => CDP-1,2-dianteisoheptadecanoylglycerol (14-methyl-hexadecanoyl, anteiso-C17) + Diphosphate  (cytoplasm)
   Genes: HMPREF1433_RS01735 or WP_001944831.1
   MetaNetX MNXR80502

82. anteisoheptadecanoyl-CDPdiacylglycerolsn-glycerol-3-phosphate 3-phosphatidyltransferase, EC 2.7.8.5
   CDP-1,2-dianteisoheptadecanoylglycerol (14-methyl-hexadecanoyl, anteiso-C17) + Glycerol 3-phosphate => CMP + H+ + Phosphatidylglycerophosphate (14-methyl-hexadecanoyl, anteiso-C17)  (cytoplasm)
   Genes: WP_025449977.1 or HMPREF1433_RS06520
   MetaNetX MNXR28717

83. anteisoheptadecanoyl-Phosphatidylglycerophosphate phosphohydrolase, EC 3.1.3.27
   H2O + Phosphatidylglycerophosphate (14-methyl-hexadecanoyl, anteiso-C17) => Phosphatidylglycerol (14-methyl-hexadecanoyl, anteiso-C17) + phosphate  (cytoplasm)
   Genes: HMPREF1433_RS03940 or WP_001975233.1
   MetaNetX MNXR28723

84. anteisoheptadecanoyl-CDPdiacylglycerol-serine O-phosphatidyltransferase, EC 2.7.8.8
   CDP-1,2-dianteisoheptadecanoylglycerol (14-methyl-hexadecanoyl, anteiso-C17) + L-serine => CMP + H+ + Phosphatidylserine (14-methyl-hexadecanoyl, anteiso-C17)  (cytoplasm)
   Genes: WP_001122212.1 or HMPREF1433_RS06795
   MetaNetX MNXR28684

85. anteisoheptadecanoyl-phosphatidylserine decarboxylase, EC 4.1.1.65
   H+ + Phosphatidylserine (14-methyl-hexadecanoyl, anteiso-C17) => CO2 + Phosphatidylethanolamine (14-methyl-hexadecanoyl, anteiso-C17)  (cytoplasm)
   Genes: WP_001974340.1
   MetaNetX MNXR28690

86. anteisoheptadecanoyl-glycerol-3-phosphate O-acyltransferase, EC 2.3.1.15
   fa12coa,Anteiso-C17:0 CoA Anteisoheptadecanoyl-CoA + Glycerol 3-phosphate => 1-anteisoheptadecanoyl-sn-glycerol 3-phosphate (14-methyl-hexadecanoyl, anteiso-C17) + CoA  (cytoplasm)
   Genes: WP_025448777.1 or (HMPREF1433_RS01800 and HMPREF1433_RS06330)
   MetaNetX MNXR28663

87. N-Acyl-L-amino-acid amidohydrolase
   N-Acyl-L-amino acid + H2O <=> R total + H+ + L-2-Amino acid  (cytoplasm)
   Genes: WP_001974646.1

88. 6-carboxyhexanoate-CoA ligase, EC 6.2.1.14
   ATP + CoA + Pimelate => AMP + Pimeloyl-CoA + Diphosphate  (cytoplasm)
   MetaNetX MNXR1141

89. Choline dehydrogenase (NADP)
   Choline + NADP+ <=> betaine aldehyde + H+ + NADPH  (cytoplasm)
   Genes: HMPREF1433_RS02700 or WP_025449862.1 or HMPREF1433_RS01470

90. diacylglycerol kinase (n-C12:0), EC 2.7.1.107
   1,2-Diacyl-sn-glycerol (didodecanoyl, n-C12:0) + ATP => ADP + H+ + 1,2-didodecanoyl-sn-glycerol 3-phosphate  (cytoplasm)
   Genes: HMPREF1433_RS03400 or WP_001975089.1
   MetaNetX MNXR94179

91. CDP-diacylglycerol synthetase (n-C12:0), EC 2.7.7.41
   CTP + H+ + 1,2-didodecanoyl-sn-glycerol 3-phosphate => CDP-1,2-didodecanoylglycerol + Diphosphate  (cytoplasm)
   Genes: WP_001944831.1 or HMPREF1433_RS01735
   MetaNetX MNXR68647

92. CDP-Diacylglycerol pyrophostatase (n-C12:0), EC 3.6.1.26
   CDP-1,2-didodecanoylglycerol + H2O => CMP + 2 H+ + 1,2-didodecanoyl-sn-glycerol 3-phosphate  (cytoplasm)
   Genes: HMPREF1433_RS04585
   MetaNetX MNXR68488

93. Phosphatidylglycerol synthase (n-C12:0), EC 2.7.8.5
   CDP-1,2-didodecanoylglycerol + Glycerol 3-phosphate => CMP + H+ + Phosphatidylglycerophosphate (didodecanoyl, n-C12:0)  (cytoplasm)
   Genes: HMPREF1433_RS06520 or WP_025449977.1
   MetaNetX MNXR69692

94. phosphatidylglycerol phosphate phosphatase (n-C14:0), EC 3.1.3.27
   H2O + Phosphatidylglycerophosphate (didodecanoyl, n-C12:0) => Phosphatidylglycerol (didodecanoyl, n-C12:0) + phosphate  (cytoplasm)
   Genes: WP_001975233.1 or HMPREF1433_RS03940
   MetaNetX MNXR69680

95. Phosphatidylserine syntase (n-C12:0), EC 2.7.8.8
   CDP-1,2-didodecanoylglycerol + L-serine => CMP + H+ + phosphatidylserine (didodecanoyl, n-C12:0)  (cytoplasm)
   Genes: HMPREF1433_RS06795 or WP_001122212.1
   MetaNetX MNXR69812

96. Phosphatidylserine decarboxylase (n-C12:0), EC 4.1.1.65
   H+ + phosphatidylserine (didodecanoyl, n-C12:0) => CO2 + phosphatidylethanolamine (didodecanoyl, n-C12:0)  (cytoplasm)
   Genes: WP_001974340.1
   MetaNetX MNXR84034

97. diacylglycerol kinase (n-C14:0), EC 2.7.1.107
   1,2-Diacyl-sn-glycerol (ditetradecanoyl, n-C14:0) + ATP => ADP + H+ + 1,2-ditetradecanoyl-sn-glycerol 3-phosphate  (cytoplasm)
   Genes: WP_001975089.1 or HMPREF1433_RS03400
   MetaNetX MNXR94180

98. diacylglycerol kinase (n-C14:1), EC 2.7.1.107
   1,2-Diacyl-sn-glycerol (ditetradec-7-enoyl, n-C14:1) + ATP => ADP + H+ + 1,2-ditetradec-7-enoyl-sn-glycerol 3-phosphate  (cytoplasm)
   Genes: WP_001975089.1 or HMPREF1433_RS03400
   MetaNetX MNXR94181

99. CDP-diacylglycerol synthetase (n-C14:1), EC 2.7.7.41
   CTP + H+ + 1,2-ditetradec-7-enoyl-sn-glycerol 3-phosphate => CDP-1,2-ditetradec-7-enoylglycerol + Diphosphate  (cytoplasm)
   Genes: HMPREF1433_RS01735 or WP_001944831.1
   MetaNetX MNXR68649

100. CDP-Diacylglycerol pyrophostatase (n-C14:1), EC 3.6.1.26
   CDP-1,2-ditetradec-7-enoylglycerol + H2O => CMP + 2 H+ + 1,2-ditetradec-7-enoyl-sn-glycerol 3-phosphate  (cytoplasm)
   Genes: HMPREF1433_RS04585
   MetaNetX MNXR68490

101. Phosphatidylglycerol synthase (n-C14:1), EC 2.7.8.5
   CDP-1,2-ditetradec-7-enoylglycerol + Glycerol 3-phosphate => CMP + H+ + Phosphatidylglycerophosphate (ditetradec-7-enoyl, n-C14:1)  (cytoplasm)
   Genes: HMPREF1433_RS06520 or WP_025449977.1
   MetaNetX MNXR69694

102. phosphatidylglycerol phosphate phosphatase (n-C14:1), EC 3.1.3.27
   H2O + Phosphatidylglycerophosphate (ditetradec-7-enoyl, n-C14:1) => Phosphatidylglycerol (ditetradec-7-enoyl, n-C14:1) + phosphate  (cytoplasm)
   Genes: WP_001975233.1 or HMPREF1433_RS03940
   MetaNetX MNXR94244

103. Phosphatidylserine syntase (n-C14:1), EC 2.7.8.8
   CDP-1,2-ditetradec-7-enoylglycerol + L-serine => CMP + H+ + phosphatidylserine (ditetradec-7-enoyl, n-C14:1)  (cytoplasm)
   Genes: WP_001122212.1 or HMPREF1433_RS06795
   MetaNetX MNXR69814

104. Phosphatidylserine decarboxylase (n-C14:1), EC 4.1.1.65
   H+ + phosphatidylserine (ditetradec-7-enoyl, n-C14:1) => CO2 + phosphatidylethanolamine (ditetradec-7-enoyl, n-C14:1)  (cytoplasm)
   Genes: WP_001974340.1
   MetaNetX MNXR94266

105. diacylglycerol kinase (n-C16:0), EC 2.7.1.107
   1,2-Diacyl-sn-glycerol (dihexadecanoyl, n-C16:0) + ATP => ADP + H+ + 1,2-dihexadecanoyl-sn-glycerol 3-phosphate  (cytoplasm)
   Genes: HMPREF1433_RS03400 or WP_001975089.1
   MetaNetX MNXR82117

106. diacylglycerol kinase (n-C16:1), EC 2.7.1.107
   1,2-Diacyl-sn-glycerol (dihexadec-9-enoyl, n-C16:1) + ATP => ADP + H+ + 1,2-dihexadec-9-enoyl-sn-glycerol 3-phosphate  (cytoplasm)
   Genes: HMPREF1433_RS03400 or WP_001975089.1
   MetaNetX MNXR94182

107. CDP-diacylglycerol synthetase (n-C16:1), EC 2.7.7.41
   CTP + H+ + 1,2-dihexadec-9-enoyl-sn-glycerol 3-phosphate => CDP-1,2-dihexadec-9-enoylglycerol + Diphosphate  (cytoplasm)
   Genes: WP_001944831.1 or HMPREF1433_RS01735
   MetaNetX MNXR68652

108. CDP-Diacylglycerol pyrophostatase (n-C16:1), EC 3.6.1.26
   CDP-1,2-dihexadec-9-enoylglycerol + H2O => CMP + 2 H+ + 1,2-dihexadec-9-enoyl-sn-glycerol 3-phosphate  (cytoplasm)
   Genes: HMPREF1433_RS04585
   MetaNetX MNXR68493

109. Phosphatidylglycerol synthase (n-C16:1), EC 2.7.8.5
   CDP-1,2-dihexadec-9-enoylglycerol + Glycerol 3-phosphate => CMP + H+ + Phosphatidylglycerophosphate (dihexadec-9-enoyl, n-C16:1)  (cytoplasm)
   Genes: HMPREF1433_RS06520 or WP_025449977.1
   MetaNetX MNXR69697

110. phosphatidylglycerol phosphate phosphatase (n-C16:1), EC 3.1.3.27
   H2O + Phosphatidylglycerophosphate (dihexadec-9-enoyl, n-C16:1) => Phosphatidylglycerol (dihexadec-9-enoyl, n-C16:1) + phosphate  (cytoplasm)
   Genes: HMPREF1433_RS03940 or WP_001975233.1
   MetaNetX MNXR69685

111. Phosphatidylserine syntase (n-C16:1), EC 2.7.8.8
   CDP-1,2-dihexadec-9-enoylglycerol + L-serine => CMP + H+ + phosphatidylserine (dihexadec-9-enoyl, n-C16:1)  (cytoplasm)
   Genes: WP_001122212.1 or HMPREF1433_RS06795
   MetaNetX MNXR69816

112. Phosphatidylserine decarboxylase (n-C16:1), EC 4.1.1.65
   H+ + phosphatidylserine (dihexadec-9-enoyl, n-C16:1) => CO2 + phosphatidylethanolamine (dihexadec-9enoyl, n-C16:1)  (cytoplasm)
   Genes: WP_001974340.1
   MetaNetX MNXR84036

113. diacylglycerol kinase (n-C18:0), EC 2.7.1.107
   1,2-Diacyl-sn-glycerol (dioctadecanoyl, n-C18:0) + ATP => ADP + H+ + 1,2-dioctadecanoyl-sn-glycerol 3-phosphate  (cytoplasm)
   Genes: HMPREF1433_RS03400 or WP_001975089.1
   MetaNetX MNXR94183

114. diacylglycerol kinase (n-C18:1), EC 2.7.1.107
   1,2-Diacyl-sn-glycerol (dioctadec-11-enoyl, n-C18:1) + ATP => ADP + H+ + 1,2-dioctadec-11-enoyl-sn-glycerol 3-phosphate  (cytoplasm)
   Genes: HMPREF1433_RS03400 or WP_001975089.1
   MetaNetX MNXR94184

115. CDP-diacylglycerol synthetase (n-C18:1), EC 2.7.7.41
   CTP + H+ + 1,2-dioctadec-11-enoyl-sn-glycerol 3-phosphate => CDP-1,2-dioctadec-11-enoylglycerol + Diphosphate  (cytoplasm)
   Genes: HMPREF1433_RS01735 or WP_001944831.1
   MetaNetX MNXR68654

116. CDP-Diacylglycerol pyrophostatase (n-C18:1), EC 3.6.1.26
   CDP-1,2-dioctadec-11-enoylglycerol + H2O => CMP + 2 H+ + 1,2-dioctadec-11-enoyl-sn-glycerol 3-phosphate  (cytoplasm)
   Genes: HMPREF1433_RS04585
   MetaNetX MNXR68495

117. Phosphatidylglycerol synthase (n-C18:1), EC 2.7.8.5
   CDP-1,2-dioctadec-11-enoylglycerol + Glycerol 3-phosphate => CMP + H+ + Phosphatidylglycerophosphate (dioctadec-11-enoyl, n-C18:1)  (cytoplasm)
   Genes: HMPREF1433_RS06520 or WP_025449977.1
   MetaNetX MNXR69699

118. phosphatidylglycerol phosphate phosphatase (n-C18:1), EC 3.1.3.27
   H2O + Phosphatidylglycerophosphate (dioctadec-11-enoyl, n-C18:1) => Phosphatidylglycerol (dioctadec-11-enoyl, n-C18:1) + phosphate  (cytoplasm)
   Genes: HMPREF1433_RS03940 or WP_001975233.1
   MetaNetX MNXR69687

119. Phosphatidylserine syntase (n-C18:1), EC 2.7.8.8
   CDP-1,2-dioctadec-11-enoylglycerol + L-serine => CMP + H+ + phosphatidylserine (dioctadec-11-enoyl, n-C18:1)  (cytoplasm)
   Genes: HMPREF1433_RS06795 or WP_001122212.1
   MetaNetX MNXR69818

120. Phosphatidylserine decarboxylase (n-C18:1), EC 4.1.1.65
   H+ + phosphatidylserine (dioctadec-11-enoyl, n-C18:1) => CO2 + phosphatidylethanolamine (dioctadec-11-enoyl, n-C18:1)  (cytoplasm)
   Genes: WP_001974340.1
   MetaNetX MNXR69807

121. Ethanolamine-Phosphate Cytidylyltransferase, EC 2.7.7.14
   (2-Aminoethyl)phosphonate + CTP + H+ => CMP-2-aminoethylphosphonate + Diphosphate  (cytoplasm)
   Genes: HMPREF1433_RS07600

122. glycerol-3-phosphate acyltransferase (C12:0), EC 2.3.1.15
   Dodecanoyl-ACP (n-C12:0ACP) + Glycerol 3-phosphate => 1-acyl-sn-glycerol 3-phosphate(2-) + acyl carrier protein  (cytoplasm)
   Genes: WP_025448777.1 or (HMPREF1433_RS06330 and HMPREF1433_RS01800)
   MetaNetX MNXR55513

123. 1-tetradecanoyl-sn-glycerol 3-phosphate O-acyltransferase (n-C12:0), EC 2.3.1.51
   1-acyl-sn-glycerol 3-phosphate(2-) + Dodecanoyl-ACP (n-C12:0ACP) => acyl carrier protein + 1,2-didodecanoyl-sn-glycerol 3-phosphate  (cytoplasm)
   Genes: HMPREF1433_RS00490
   MetaNetX MNXR68311

124. glycerol-3-phosphate acyltransferase (C14:0), EC 2.3.1.15
   Glycerol 3-phosphate + Myristoyl-ACP (n-C14:0ACP) => 1-tetradecanoyl-sn-glycerol 3-phosphate + acyl carrier protein  (cytoplasm)
   Genes: WP_025448777.1 or (HMPREF1433_RS06330 and HMPREF1433_RS01800)
   MetaNetX MNXR69065

125. 1-tetradecanoyl-sn-glycerol 3-phosphate O-acyltransferase (n-C14:0), EC 2.3.1.51
   1-tetradecanoyl-sn-glycerol 3-phosphate + Myristoyl-ACP (n-C14:0ACP) => acyl carrier protein + 1,2-ditetradecanoyl-sn-glycerol 3-phosphate  (cytoplasm)
   Genes: HMPREF1433_RS00490
   MetaNetX MNXR81582

126. glycerol-3-phosphate acyltransferase (C14:1), EC 2.3.1.15
   Glycerol 3-phosphate + cis-tetradec-7-enoyl-[acyl-carrier protein] (n-C14:1) => 1-tetradec-7-enoyl-sn-glycerol 3-phosphate + acyl carrier protein  (cytoplasm)
   Genes: WP_025448777.1 or (HMPREF1433_RS01800 and HMPREF1433_RS06330)
   MetaNetX MNXR69066

127. 1-tetradec-7-enoyl-sn-glycerol 3-phosphate O-acyltransferase (n-C14:1), EC 2.3.1.51
   1-tetradec-7-enoyl-sn-glycerol 3-phosphate + cis-tetradec-7-enoyl-[acyl-carrier protein] (n-C14:1) => acyl carrier protein + 1,2-ditetradec-7-enoyl-sn-glycerol 3-phosphate  (cytoplasm)
   Genes: HMPREF1433_RS00490
   MetaNetX MNXR68313

128. glycerol-3-phosphate acyltransferase (C16:0), EC 2.3.1.15
   Glycerol 3-phosphate + Palmitoyl-ACP (n-C16:0ACP) => 1-hexadecanoyl-sn-glycerol 3-phosphate + acyl carrier protein  (cytoplasm)
   Genes: WP_025448777.1 or (HMPREF1433_RS06330 and HMPREF1433_RS01800)
   MetaNetX MNXR69067

129. 1-hexadecanoyl-sn-glycerol 3-phosphate O-acyltransferase (n-C16:0), EC 2.3.1.51
   1-hexadecanoyl-sn-glycerol 3-phosphate + Palmitoyl-ACP (n-C16:0ACP) => acyl carrier protein + 1,2-dihexadecanoyl-sn-glycerol 3-phosphate  (cytoplasm)
   Genes: HMPREF1433_RS00490
   MetaNetX MNXR81583

130. glycerol-3-phosphate acyltransferase (C16:1), EC 2.3.1.15
   Glycerol 3-phosphate + cis-hexadec-9-enoyl-[acyl-carrier protein] (n-C16:1) => 1-hexadec-9-enoyl-sn-glycerol 3-phosphate + acyl carrier protein  (cytoplasm)
   Genes: WP_025448777.1 or (HMPREF1433_RS01800 and HMPREF1433_RS06330)
   MetaNetX MNXR82925

131. 1-hexadec-7-enoyl-sn-glycerol 3-phosphate O-acyltransferase (n-C16:1), EC 2.3.1.51
   1-hexadec-9-enoyl-sn-glycerol 3-phosphate + cis-hexadec-9-enoyl-[acyl-carrier protein] (n-C16:1) => acyl carrier protein + 1,2-dihexadec-9-enoyl-sn-glycerol 3-phosphate  (cytoplasm)
   Genes: HMPREF1433_RS00490
   MetaNetX MNXR81585

132. glycerol-3-phosphate acyltransferase (C18:0), EC 2.3.1.15
   Glycerol 3-phosphate + Octadecanoyl-ACP (n-C18:0ACP) => 1-octadecanoyl-sn-glycerol 3-phosphate + acyl carrier protein  (cytoplasm)
   Genes: WP_025448777.1 or (HMPREF1433_RS06330 and HMPREF1433_RS01800)
   MetaNetX MNXR82926

133. 1-octadecanoyl-sn-glycerol 3-phosphate O-acyltransferase (n-C18:0), EC 2.3.1.51
   1-octadecanoyl-sn-glycerol 3-phosphate + Octadecanoyl-ACP (n-C18:0ACP) => acyl carrier protein + 1,2-dioctadecanoyl-sn-glycerol 3-phosphate  (cytoplasm)
   Genes: HMPREF1433_RS00490
   MetaNetX MNXR81586

134. glycerol-3-phosphate acyltransferase (C18:1), EC 2.3.1.15
   Glycerol 3-phosphate + cis-octadec-11-enoyl-[acyl-carrier protein] (n-C18:1) => 1-octadec-11-enoyl-sn-glycerol 3-phosphate + acyl carrier protein  (cytoplasm)
   Genes: WP_025448777.1 or (HMPREF1433_RS06330 and HMPREF1433_RS01800)
   MetaNetX MNXR82928

135. 1-octadec-7-enoyl-sn-glycerol 3-phosphate O-acyltransferase (n-C18:1), EC 2.3.1.51
   1-octadec-11-enoyl-sn-glycerol 3-phosphate + cis-octadec-11-enoyl-[acyl-carrier protein] (n-C18:1) => acyl carrier protein + 1,2-dioctadec-11-enoyl-sn-glycerol 3-phosphate  (cytoplasm)
   Genes: HMPREF1433_RS00490
   MetaNetX MNXR81588

136. Glycerol-3-Phosphate Dehydrogenase (NAD), EC 1.1.1.94
   Glycerol 3-phosphate + NAD+ <=> Dihydroxyacetone phosphate + H+ + NADH  (cytoplasm)
   Genes: HMPREF1433_RS03770 or HMPREF1433_RS03770
   MetaNetX MNXR2438

137. glycerol-3-phosphate dehydrogenase (NADP), EC 1.1.1.94
   Glycerol 3-phosphate + NADP+ => Dihydroxyacetone phosphate + H+ + NADPH  (cytoplasm)
   Genes: HMPREF1433_RS03770 or HMPREF1433_RS03770
   Rhea 11099; KEGG R00844; MetaNetX MNXR99877

138. Phosphatidylcholine:Sterol O-Acyltransferase, EC 2.3.1.43
   cholesterol + Phosphatidylcholine => lysophosphatidylcholine + cholesterol ester  (cytoplasm)
   Genes: HMPREF1433_RS05125
   Rhea 21207; KEGG R02114

139. Lysolecithin 2,3-acylmutase
   2-Acyl-Sn-Glycero-3-Phosphocholine <=> lysophosphatidylcholine  (cytoplasm)
   Genes: HMPREF1433_RS02390 or HMPREF1433_RS05370 or WP_001941623.1

140. anteisoheptadecanoyl-Diacylglycerol kinase, EC 2.7.1.107
   1,2-Dianteisoheptadecanoyl-sn-glycerol + ATP => ADP + H+ + 1,2-dianteisoheptadecanoyl-sn-glycerol 3-phosphate (14-methyl-hexadecanoyl, anteiso-C17)  (cytoplasm)
   Genes: HMPREF1433_RS03400 or WP_001975089.1
   MetaNetX MNXR28711

141. anteisopentadecanoyl-Diacylglycerol kinase, EC 2.7.1.107
   1,2-Dianteisopentadecanoyl-sn-glycerol + ATP => ADP + H+ + 1,2-dianteisopentadecanoyl-sn-glycerol 3-phosphate (12-methyl-tetradecanoyl, anteiso-C15)  (cytoplasm)
   Genes: HMPREF1433_RS03400 or WP_001975089.1
   MetaNetX MNXR28714

142. isoheptadecanoyl-Diacylglycerol kinase, EC 2.7.1.107
   1,2-Diisoheptadecanoyl-sn-glycerol + ATP => ADP + H+ + 1,2-diisoheptadecanoyl-sn-glycerol 3-phosphate (15-methyl-hexadecanoyl, iso-C17)  (cytoplasm)
   Genes: WP_001975089.1 or HMPREF1433_RS03400
   MetaNetX MNXR28710

143. isohexadecanoyl-Diacylglycerol kinase, EC 2.7.1.107
   1,2-Diisohexadecanoyl-sn-glycerol + ATP => ADP + H+ + 1,2-diisohexadecanoyl-sn-glycerol 3-phosphate (14-methyl-pentadecanoyl, iso-C16)  (cytoplasm)
   Genes: WP_001975089.1 or HMPREF1433_RS03400
   MetaNetX MNXR28715

144. isopentadecanoyl-Diacylglycerol kinase, EC 2.7.1.107
   1,2-Diisopentadecanoyl-sn-glycerol + ATP => ADP + H+ + 1,2-diisopentadecanoyl-sn-glycerol 3-phosphate (13-methyl-tetradecanoyl, iso-C15)  (cytoplasm)
   Genes: WP_001975089.1 or HMPREF1433_RS03400
   MetaNetX MNXR28713

145. isotetradecanoyl-Diacylglycerol kinase, EC 2.7.1.107
   1,2-Diisotetradecanoyl-sn-glycerol + ATP => ADP + H+ + 1,2-diisotetradecanoyl-sn-glycerol 3-phosphate (12-methyl-tridecanoyl, iso-C14)  (cytoplasm)
   Genes: WP_001975089.1 or HMPREF1433_RS03400
   MetaNetX MNXR28712

146. CTP:N-methylethanolamine-phosphate cytidylyltransferase
   N-methylethanolaminium phosphate(1-) + CTP + H+ <=> CDP-N-methylethanolamine + Diphosphate  (cytoplasm)
   Genes: HMPREF1433_RS06535

147. Phosphoethanolamine Cytidyltransferase, EC 2.7.7.14
   CTP + O-phosphonatoethanaminium(1-) + H+ => CDP-ethanolamine(1-) + Diphosphate  (cytoplasm)
   Genes: HMPREF1433_RS07600
   Rhea 24595; KEGG R02038; MetaNetX MNXR102498

148. Alkyl Acylglycerol Phosphoethanolamine Transferase
   1-alkyl 2-acylglycerol + CDP-ethanolamine(1-) + H+ => 1-alkyl 2-acylglycerol 3-phosphoethanolamine + CMP + H2O  (cytoplasm)
   Genes: WP_001970862.1 or HMPREF1433_RS04765